Path2Models BMID000000141503: Nitrogen metabolism
Organism: Methanococcoides burtonii (strain DSM 6242)
10 reactions and 15 genes.
The model assigns no subsystems; reactions are grouped by the KEGG pathway of their KEGG reaction, so a group may be only a fragment of its pathway. Arrows are two-way because the pipeline did not curate directions.

reaction | equation | compartment | EC | gene rule | PMID
MNXR32767_i: L-Glutamate:ammonia ligase (ADP-forming) | H(+) + L-glutamine zwitterion + ADP + phosphate ⇌ NH4(+) + ATP + L-glutamate | intracellular | 6.3.1.2 | glnA [Mbur_1975] or MetaCyc_GHBZ_2011_MONOMER | -
MNXR31609_i: L-Glutamate:NADP+ oxidoreductase (transaminating) | H(+) + 2-oxoglutarate + L-glutamine zwitterion + NADPH ⇌ NADP(+) + 2 L-glutamate | intracellular | 1.4.1.13 | gltA [Mbur_1328] or MBUR_RS02175 [Mbur_0428] or MBUR_RS09770 [Mbur_1888] or MBUR_RS10210 [Mbur_1973] or MBUR_RS02360 [Mbur_0465] or asnB [Mbur_1580] or MetaCyc_GHBZ_97_MONOMER | -
MNXR31608_i: L-glutamate:NAD+ oxidoreductase (transaminating) | H(+) + NADH(2-) + 2-oxoglutarate + L-glutamine zwitterion ⇌ NAD(+) + 2 L-glutamate | intracellular | 1.4.1.14 | gltA [Mbur_1328] or MBUR_RS02175 [Mbur_0428] or MBUR_RS09770 [Mbur_1888] or MBUR_RS10210 [Mbur_1973] or MBUR_RS02360 [Mbur_0465] or asnB [Mbur_1580] | -
MNXR32818_i: L-glutamate:NAD+ oxidoreductase (deaminating) | H2O + NAD(+) + L-glutamate ⇌ H(+) + NADH(2-) + NH4(+) + 2-oxoglutarate | intracellular | 1.4.1.2, 1.4.1.3, 1.4.1.4 | MBUR_RS10210 [Mbur_1973] or MBUR_RS02175 [Mbur_0428] or gltA [Mbur_1328] or MBUR_RS09770 [Mbur_1888] | -
MNXR33333_i: L-Glutamate:NADP+ oxidoreductase (deaminating) | H2O + NADP(+) + L-glutamate ⇌ H(+) + NH4(+) + 2-oxoglutarate + NADPH | intracellular | 1.4.1.13, 1.4.1.2, 1.4.1.3, 1.4.1.4 | MBUR_RS10210 [Mbur_1973] or MBUR_RS02175 [Mbur_0428] or gltA [Mbur_1328] or MBUR_RS09770 [Mbur_1888] or MetaCyc_GHBZ_97_MONOMER or MetaCyc_GHBZ_2009_MONOMER | -
MNXR56267_i: reduced ferredoxin:dinitrogen oxidoreductase (ATP-hydrolysing) | 8 H(+) + 8 reduced ferredoxin + 16 H2O + 16 ATP + dinitrogen ⇌ 2 NH4(+) + 8 oxidized ferredoxin + 16 ADP + 16 phosphate + H2 | intracellular | 1.18.6.1 | cfbC [Mbur_1038] or MetaCyc_GHBZ_1059_MONOMER | -
MNXR59798_i: Reduced flavodoxin:dinitrogen oxidoreductase (ATP-hydrolysing) | H2O + ATP + 6 a reduced flavodoxin + dinitrogen ⇌ 2 NH4(+) + 6 an oxidized flavodoxin + ADP + phosphate | intracellular | 1.19.6.1 | cfbC [Mbur_1038] | -
MNXR14622_i: Nitrile aminohydrolase | 2 H2O + a nitrile ⇌ NH4(+) + fatty acid anion | intracellular | 3.5.5.1, 3.5.5.2, 3.5.5.5, 3.5.5.7 | MetaCyc_GHBZ_221_MONOMER | -
MNXR7368_i: ammonia:NAD+ oxidoreductase | 2 H(+) + NADH(2-) + hydroxylamine ⇌ NH4(+) + H2O + NAD(+) | intracellular | 1.7.1.10, 1.7.99.1 | MetaCyc_GHBZ_1074_MONOMER or MetaCyc_GHBZ_1690_MONOMER | -
MNXR2856_i: carbonate hydro-lyase (carbon-dioxide-forming) | H(+) + bicarbonate ⇌ CO(2) + H2O | intracellular | 1.6.5.4, 4.2.1.1 | - | -

Genes: gltA, MBUR_RS02175, MBUR_RS09770, MBUR_RS10210, MBUR_RS02360, asnB, MetaCyc_GHBZ_97_MONOMER, MetaCyc_GHBZ_2009_MONOMER, glnA, MetaCyc_GHBZ_2011_MONOMER, cfbC, MetaCyc_GHBZ_1059_MONOMER, MetaCyc_GHBZ_221_MONOMER, MetaCyc_GHBZ_1074_MONOMER, MetaCyc_GHBZ_1690_MONOMER